Base excision repair - Listeria monocytogenes Finland 1998
KEGG pathway lms03410
Organism: Listeria monocytogenes Finland 1998 (Prokaryotes > Bacteria > Bacilli > Listeria)
The steps and any description are KEGG's general ones. This genome's genes are matched to them by orthology.
Class: Genetic Information Processing > Replication and repair

[Genes]
LMLG_2266: endonuclease III [K10773; EC 3.2.2.-, 4.2.99.18]
LMLG_1031: uracil-DNA glycosylase [K03648; EC 3.2.2.27]
LMLG_2036: uracil-DNA glycosylase [K03648; EC 3.2.2.27]
LMLG_1552: A/G-specific adenine glycosylase [K03575; EC 3.2.2.31]
LMLG_1416: conserved hypothetical protein [K03652; EC 3.2.2.21]
LMLG_1765: formamidopyrimidine-DNA glycosylase [K10563; EC 3.2.2.23, 4.2.99.18]
LMLG_1160: DNA-3-methyladenine glycosylase I [K01246; EC 3.2.2.20]
LMLG_2837: exodeoxyribonuclease III [K01142; EC 3.1.11.2]
LMLG_1673: endonuclease IV [K01151; EC 3.1.21.2]
LMLG_1764: DNA polymerase I [K02335; EC 2.7.7.7]
LMLG_1805: single-stranded-DNA-specific exonuclease RecJ [K07462; EC 3.1.-.-]
LMLG_1479: DNA ligase, NAD-dependent [K01972; EC 6.5.1.2]
